sucrose biosynthesis in an organism or community that the file does not name
Subsystem of SiFBA (taritkonuntakiet/dphil-fba-models), a genome-scale metabolic model of an organism or community that the file does not name. It holds 5 reactions and 17 genes.

1. PHOSPHOGLUCMUT-RXN:Phosphoglucomutase (PHOSPHOGLUCMUT_RXN_p), EC 5.4.2.2
   GLC-1-P <=> GLC-6-P  (plastid)
   Genes: (SOLYC08G077270.2) or (SOLYC04G005030.2) or (SOLYC04G045340.2) or (SOLYC05G026490.2) or (SOLYC03G006870.2)

2. PHOSPHOGLUCMUT-RXN:Phosphoglucomutase (PHOSPHOGLUCMUT_RXN_c), EC 5.4.2.2
   GLC-1-P <=> GLC-6-P  (cytoplasm)
   Genes: (SOLYC08G077270.2) or (SOLYC04G005030.2) or (SOLYC04G045340.2) or (SOLYC05G026490.2) or (SOLYC03G006870.2)

3. GLUC1PURIDYLTRANS-RXN:UTP--glucose-1-phosphate uridylyltransferase (GLUC1PURIDYLTRANS_RXN_c), EC 2.7.7.9
   0.85 H+ + 0.5 UTP + GLC-1-P + 0.5 aUTP <=> 0.65 PPi + 0.35 aPPI + UDP_GLUCOSE  (cytoplasm)
   Genes: (SOLYC05G054060.2) or (SOLYC02G068530.2) or (SOLYC04G058070.2) or (SOLYC06G051080.2) or (SOLYC11G011960.1) or (SOLYC01G081520.2)

4. SUCROSE-PHOSPHATE-SYNTHASE-RXN:Sucrose-phosphate synthase (SUCROSE_PHOSPHATE_SYNTHASE_RXN_c), EC 2.4.1.14
   FRUCTOSE-6P + UDP_GLUCOSE => 0.5 H+ + SUCROSE-6P + 0.5 aUDP + 0.5 UDP  (cytoplasm)
   Genes: (SOLYC08G042000.2) or (SOLYC07G007790.2) or (SOLYC11G045110.1) or (SOLYC09G092130.2)

5. SUCROSE-PHOSPHATASE-RXN:Sucrose-phosphatase (SUCROSE_PHOSPHATASE_RXN_c), EC 3.1.3.24
   H2O + SUCROSE-6P + 0.3 H+ => 0.7 Pi + 0.3 aPi + Sucrose  (cytoplasm)
   Genes: (SOLYC01G006740.2) or (SOLYC10G081660.1)

Genes: SOLYC08G042000.2, SOLYC07G007790.2, SOLYC11G045110.1, SOLYC09G092130.2, SOLYC01G006740.2, SOLYC10G081660.1, SOLYC08G077270.2, SOLYC04G005030.2, SOLYC04G045340.2, SOLYC05G026490.2, SOLYC03G006870.2, SOLYC05G054060.2, SOLYC02G068530.2, SOLYC04G058070.2, SOLYC06G051080.2, SOLYC11G011960.1, SOLYC01G081520.2